Pathway: Purine metabolism - Cedecea neteri M006
KEGG pathway cem00230
Organism: Cedecea neteri M006 (Prokaryotes > Bacteria > Enterobacteria > Cedecea)
Genes are placed on KEGG's reference pathway by orthology. The organism may not use every step.
Class: Metabolism > Nucleotide metabolism

De novo purine biosynthesis, PRPP + glutamine => IMP (module M00048, complete in this genome)
1) 5-Phospho-alpha-D-ribose 1-diphosphate + L-Glutamine => 5-Phosphoribosylamine. 5-Phosphoribosylamine + Diphosphate + L-Glutamate <=> L-Glutamine + 5-Phospho-alpha-D-ribose 1-diphosphate + H2O (R01072, EC 2.4.2.14). Catalysed by amidophosphoribosyltransferase: LH23_21785.
2) 5-Phosphoribosylamine => 5'-Phosphoribosylglycinamide. ATP + 5-Phosphoribosylamine + Glycine <=> ADP + Orthophosphate + 5'-Phosphoribosylglycinamide (R04144, EC 6.3.4.13). Catalysed by phosphoribosylamine---glycine ligase: LH23_06500.
3) 5'-Phosphoribosylglycinamide => 5'-Phosphoribosyl-N-formylglycinamide. 10-Formyltetrahydrofolate + 5'-Phosphoribosylglycinamide <=> Tetrahydrofolate + 5'-Phosphoribosyl-N-formylglycinamide (R04325, EC 2.1.2.2). Catalysed by phosphoribosylglycinamide formyltransferase 1: purN (LH23_22990). Alternatively: Formate + ATP + 5'-Phosphoribosylglycinamide <=> ADP + Orthophosphate + 5'-Phosphoribosyl-N-formylglycinamide (R06974, EC 6.3.1.21). Catalysed by phosphoribosylglycinamide formyltransferase 2: LH23_19280.
4) 5'-Phosphoribosyl-N-formylglycinamide => 2-(Formamido)-N1-(5'-phosphoribosyl)acetamidine. ATP + 5'-Phosphoribosyl-N-formylglycinamide + L-Glutamine + H2O <=> ADP + Orthophosphate + 2-(Formamido)-N1-(5'-phosphoribosyl)acetamidine + L-Glutamate (R04463, EC 6.3.5.3). Catalysed by phosphoribosylformylglycinamidine synthase: LH23_00045, LH23_23380.
5) 2-(Formamido)-N1-(5'-phosphoribosyl)acetamidine => Aminoimidazole ribotide. ATP + 2-(Formamido)-N1-(5'-phosphoribosyl)acetamidine <=> ADP + Orthophosphate + Aminoimidazole ribotide (R04208, EC 6.3.3.1). Catalysed by phosphoribosylformylglycinamidine cyclo-ligase: LH23_22985.
6) Aminoimidazole ribotide => 5-Carboxyamino-1-(5-phospho-D-ribosyl)imidazole. ATP + Aminoimidazole ribotide + HCO3- <=> ADP + Orthophosphate + 5-Carboxyamino-1-(5-phospho-D-ribosyl)imidazole (R07404, EC 6.3.4.18). Catalysed by 5-(carboxyamino)imidazole ribonucleotide synthase: LH23_22575.
7) 5-Carboxyamino-1-(5-phospho-D-ribosyl)imidazole <=> 1-(5-Phospho-D-ribosyl)-5-amino-4-imidazolecarboxylate (R07405, EC 5.4.99.18). Catalysed by 5-(carboxyamino)imidazole ribonucleotide mutase: purE (LH23_22570).
8) 1-(5-Phospho-D-ribosyl)-5-amino-4-imidazolecarboxylate <=> 1-(5'-Phosphoribosyl)-5-amino-4-(N-succinocarboxamide)-imidazole. ATP + 1-(5-Phospho-D-ribosyl)-5-amino-4-imidazolecarboxylate + L-Aspartate <=> ADP + Orthophosphate + 1-(5'-Phosphoribosyl)-5-amino-4-(N-succinocarboxamide)-imidazole (R04591, EC 6.3.2.6). Catalysed by phosphoribosylaminoimidazole-succinocarboxamide synthase: LH23_22480.
9) 1-(5'-Phosphoribosyl)-5-amino-4-(N-succinocarboxamide)-imidazole <=> 1-(5'-Phosphoribosyl)-5-amino-4-imidazolecarboxamide. 1-(5'-Phosphoribosyl)-5-amino-4-(N-succinocarboxamide)-imidazole <=> Fumarate + 1-(5'-Phosphoribosyl)-5-amino-4-imidazolecarboxamide (R04559, EC 4.3.2.2). Catalysed by adenylosuccinate lyase: LH23_13975.
10) 1-(5'-Phosphoribosyl)-5-amino-4-imidazolecarboxamide => 1-(5'-Phosphoribosyl)-5-formamido-4-imidazolecarboxamide. 10-Formyltetrahydrofolate + 1-(5'-Phosphoribosyl)-5-amino-4-imidazolecarboxamide <=> Tetrahydrofolate + 1-(5'-Phosphoribosyl)-5-formamido-4-imidazolecarboxamide (R04560, EC 2.1.2.3). Catalysed by phosphoribosylaminoimidazolecarboxamide formyltransferase / IMP cyclohydrolase: purH (LH23_06505).
11) 1-(5'-Phosphoribosyl)-5-formamido-4-imidazolecarboxamide <=> IMP. IMP + H2O <=> 1-(5'-Phosphoribosyl)-5-formamido-4-imidazolecarboxamide (R01127, EC 3.5.4.10). Catalysed by phosphoribosylaminoimidazolecarboxamide formyltransferase / IMP cyclohydrolase: purH.

Guanine ribonucleotide biosynthesis, IMP => GDP,GTP (module M00050, complete in this genome)
1) IMP => Xanthosine 5'-phosphate. IMP + NAD+ + H2O <=> Xanthosine 5'-phosphate + NADH + H+ (R01130, EC 1.1.1.205). Catalysed by IMP dehydrogenase: LH23_23115.
2) Xanthosine 5'-phosphate => GMP. ATP + Xanthosine 5'-phosphate + Ammonia <=> AMP + Diphosphate + GMP (R01230, EC 6.3.5.2). Catalysed by GMP synthase (glutamine-hydrolysing): guaA (LH23_23110). Alternatively: ATP + Xanthosine 5'-phosphate + L-Glutamine + H2O <=> AMP + Diphosphate + GMP + L-Glutamate (R01231, EC 6.3.5.2). Catalysed by GMP synthase (glutamine-hydrolysing): guaA.
3) GMP <=> GDP. ATP + GMP <=> ADP + GDP (R00332, EC 2.7.4.8). Catalysed by guanylate kinase: LH23_05495.
4) GDP <=> GTP. ATP + GDP <=> ADP + GTP (R00330, EC 2.7.4.6). Catalysed by nucleoside-diphosphate kinase: LH23_23195.

Adenine ribonucleotide biosynthesis, IMP => ADP,ATP (module M00049, complete in this genome)
1) IMP => N6-(1,2-Dicarboxyethyl)-AMP. GTP + IMP + L-Aspartate <=> GDP + Orthophosphate + N6-(1,2-Dicarboxyethyl)-AMP (R01135, EC 6.3.4.4). Catalysed by adenylosuccinate synthase: LH23_07685.
2) N6-(1,2-Dicarboxyethyl)-AMP => AMP. N6-(1,2-Dicarboxyethyl)-AMP <=> Fumarate + AMP (R01083, EC 4.3.2.2). Catalysed by adenylosuccinate lyase: LH23_13975.
3) AMP <=> ADP. ATP + AMP <=> 2 ADP (R00127, EC 2.7.4.3). Catalysed by adenylate kinase: adk (LH23_22735).
4) ADP <=> ATP. ATP + NDP <=> ADP + Nucleoside triphosphate (R00331, EC 2.7.4.6). Catalysed by nucleoside-diphosphate kinase: LH23_23195.

Deoxyribonucleotide biosynthesis, ADP/GDP/CDP/UDP => dATP/dGTP/dCTP/dUTP (module M00053, complete in this genome)
1) ADP => dADP. dADP + Thioredoxin disulfide + H2O <=> Thioredoxin + ADP (R02017, EC 1.17.4.1). Catalysed by ribonucleoside-diphosphate reductase alpha chain: LH23_00725, LH23_21445; ribonucleoside-diphosphate reductase beta chain: LH23_00730, LH23_21450.
2) dADP <=> dATP. ATP + dADP <=> ADP + dATP (R01137, EC 2.7.4.6). Catalysed by nucleoside-diphosphate kinase: LH23_23195.
3) New starting compound: GDP => dGDP. dGDP + Thioredoxin disulfide + H2O <=> GDP + Thioredoxin (R02019, EC 1.17.4.1). Catalysed by ribonucleoside-diphosphate reductase alpha chain: LH23_00725, LH23_21445; ribonucleoside-diphosphate reductase beta chain: LH23_00730, LH23_21450.
4) dGDP <=> dGTP. ATP + dGDP <=> ADP + dGTP (R01857, EC 2.7.4.6). Catalysed by nucleoside-diphosphate kinase: LH23_23195.
5) New starting compound: CDP => dCDP. dCDP + Thioredoxin disulfide + H2O <=> Thioredoxin + CDP (R02024, EC 1.17.4.1). Catalysed by ribonucleoside-diphosphate reductase alpha chain: LH23_00725, LH23_21445; ribonucleoside-diphosphate reductase beta chain: LH23_00730, LH23_21450.
6) dCDP => dCTP. ATP + dCDP <=> ADP + dCTP (R02326, EC 2.7.4.6). Catalysed by nucleoside-diphosphate kinase: LH23_23195.
7) New starting compound: UDP => dUDP. dUDP + Thioredoxin disulfide + H2O <=> Thioredoxin + UDP (R02018, EC 1.17.4.1). Catalysed by ribonucleoside-diphosphate reductase alpha chain: LH23_00725, LH23_21445; ribonucleoside-diphosphate reductase beta chain: LH23_00730, LH23_21450.
8) dUDP => dUTP. ATP + dUDP <=> ADP + dUTP (R02331, EC 2.7.4.6). Catalysed by nucleoside-diphosphate kinase: LH23_23195.

Adenine ribonucleotide degradation, AMP => Urate (module M00958, partly present)
1) AMP => IMP. Reaction R00181. No gene is listed for this step.
2) IMP => Inosine. IMP + H2O <=> Inosine + Orthophosphate (R01126, EC 3.1.3.5, 3.1.3.-). Catalysed by 5'-nucleotidase: LH23_11525; 5'/3'-nucleotidase: surE (LH23_00985), LH23_12000; 5'-nucleotidase / UDP-sugar diphosphatase: ushA (LH23_22700); GMP/IMP 5'-nucleotidase: LH23_03795.
3) From the substrate of step 1: AMP => Adenosine. AMP + H2O <=> Adenosine + Orthophosphate (R00183, EC 3.1.3.5). Catalysed by 5'-nucleotidase: LH23_11525; 5'/3'-nucleotidase: surE, LH23_12000; 5'-nucleotidase / UDP-sugar diphosphatase: ushA.
4) Adenosine => Inosine. Adenosine + H2O <=> Inosine + Ammonia (R01560, EC 3.5.4.4). Catalysed by adenosine deaminase: LH23_15145; purine-nucleoside/S-methyl-5'-thioadenosine phosphorylase / adenosine deaminase: LH23_00345.
5) Inosine <=> Hypoxanthine. Inosine + Orthophosphate <=> Hypoxanthine + alpha-D-Ribose 1-phosphate (R01863, EC 2.4.2.1). Catalysed by purine-nucleoside phosphorylase: LH23_12485; purine-nucleoside phosphorylase: deoD (LH23_08525), deoD (LH23_20420); purine-nucleoside/S-methyl-5'-thioadenosine phosphorylase / adenosine deaminase: LH23_00345; purine/pyrimidine-nucleoside phosphorylase: LH23_10025.
6) Hypoxanthine => Xanthine. Reaction R01768 or R01769. No gene is listed for this step.
7) Xanthine => Urate. Reaction R02103 or R02107. No gene is listed for this step.

Guanine ribonucleotide degradation, GMP => Urate (module M00959, partly present)
1) GMP => Guanosine. GMP + H2O <=> Guanosine + Orthophosphate (R01227, EC 3.1.3.5, 3.1.3.-). Catalysed by 5'-nucleotidase: LH23_11525; 5'/3'-nucleotidase: surE, LH23_12000; 5'-nucleotidase / UDP-sugar diphosphatase: ushA; GMP/IMP 5'-nucleotidase: LH23_03795.
2) Guanosine <=> Guanine. Guanosine + Orthophosphate <=> Guanine + alpha-D-Ribose 1-phosphate (R02147, EC 2.4.2.1). Catalysed by purine-nucleoside phosphorylase: LH23_12485; purine-nucleoside phosphorylase: deoD; purine-nucleoside/S-methyl-5'-thioadenosine phosphorylase / adenosine deaminase: LH23_00345; purine/pyrimidine-nucleoside phosphorylase: LH23_10025.
3) Guanine => Xanthine. Reaction R01676. No gene is listed for this step.
4) Xanthine => Urate. Reaction R02103 or R02107. No gene is listed for this step.

Further reactions
  (S)-Allantoin <=> Allantoate. (S)-Allantoin + H2O <=> Allantoate (R02425, EC 3.5.2.5). Catalysed by allantoinase: LH23_09535.
  D-Ribose 5-phosphate => 5-Phospho-alpha-D-ribose 1-diphosphate. ATP + D-Ribose 5-phosphate <=> AMP + 5-Phospho-alpha-D-ribose 1-diphosphate (R01049, EC 2.7.6.1). Catalysed by ribose-phosphate pyrophosphokinase: LH23_18640.
  1-(5'-Phosphoribosyl)-5-amino-4-imidazolecarboxamide <=> 5-Amino-4-imidazolecarboxyamide. 1-(5'-Phosphoribosyl)-5-amino-4-imidazolecarboxamide + Diphosphate <=> 5-Amino-4-imidazolecarboxyamide + 5-Phospho-alpha-D-ribose 1-diphosphate (R04378, EC 2.4.2.7). Catalysed by adenine phosphoribosyltransferase: LH23_22770.
  AMP => Adenine. AMP + H2O <=> Adenine + D-Ribose 5-phosphate (R00182, EC 3.2.2.4). Catalysed by AMP nucleosidase: LH23_20315; pyrimidine/purine-5'-nucleotide nucleosidase: LH23_01220.
  Adenine => Hypoxanthine. Adenine + H2O <=> Hypoxanthine + Ammonia (R01244, EC 3.5.4.2). Catalysed by adenine deaminase: LH23_08365.
  Hypoxanthine => IMP. IMP + Diphosphate <=> Hypoxanthine + 5-Phospho-alpha-D-ribose 1-diphosphate (R01132, EC 2.4.2.8). Catalysed by hypoxanthine phosphoribosyltransferase: LH23_04240, LH23_09105.
  Adenine <=> Deoxyadenosine. Deoxyadenosine + Orthophosphate <=> Adenine + 2-Deoxy-D-ribose 1-phosphate (R02557, EC 2.4.2.1). Catalysed by purine-nucleoside phosphorylase: LH23_12485; purine-nucleoside phosphorylase: deoD.
  dAMP <=> dADP. ATP + dAMP <=> ADP + dADP (R01547, EC 2.7.4.3). Catalysed by adenylate kinase: adk.
  dAMP <=> Deoxyadenosine. dAMP + H2O <=> Deoxyadenosine + Orthophosphate (R02088, EC 3.1.3.5, 3.1.3.89). Catalysed by 5'-nucleotidase: LH23_11525; 5'/3'-nucleotidase: surE, LH23_12000; 5'-deoxynucleotidase: LH23_21635; 5'-nucleotidase / UDP-sugar diphosphatase: ushA.
  Deoxyadenosine => Deoxyinosine. Deoxyadenosine + H2O <=> Deoxyinosine + Ammonia (R02556, EC 3.5.4.4). Catalysed by adenosine deaminase: LH23_15145.
  Deoxyinosine <=> Hypoxanthine. Deoxyinosine + Orthophosphate <=> Hypoxanthine + 2-Deoxy-D-ribose 1-phosphate (R02748, EC 2.4.2.1). Catalysed by purine-nucleoside phosphorylase: LH23_12485; purine-nucleoside phosphorylase: deoD.
  AMP <=> Adenine. AMP + Diphosphate <=> Adenine + 5-Phospho-alpha-D-ribose 1-diphosphate (R00190, EC 2.4.2.7). Catalysed by adenine phosphoribosyltransferase: LH23_22770.
  Inosine <=> IMP. ATP + Inosine <=> ADP + IMP (R01131, EC 2.7.1.73). Catalysed by inosine kinase: LH23_22725.
  Adenosine <=> Adenine. Adenosine + Orthophosphate <=> Adenine + alpha-D-Ribose 1-phosphate (R01561, EC 2.4.2.1). Catalysed by purine-nucleoside phosphorylase: LH23_12485; purine-nucleoside phosphorylase: deoD; purine-nucleoside/S-methyl-5'-thioadenosine phosphorylase / adenosine deaminase: LH23_00345; purine/pyrimidine-nucleoside phosphorylase: LH23_10025.
  Xanthine => Xanthosine 5'-phosphate. Xanthosine 5'-phosphate + Diphosphate <=> Xanthine + 5-Phospho-alpha-D-ribose 1-diphosphate (R02142, EC 2.4.2.22, 2.4.2.8). Catalysed by hypoxanthine phosphoribosyltransferase: LH23_04240, LH23_09105; xanthine phosphoribosyltransferase: LH23_09610.
  Xanthosine 5'-phosphate => Xanthosine. Xanthosine 5'-phosphate + H2O <=> Xanthosine + Orthophosphate (R02719, EC 3.1.3.5). Catalysed by 5'-nucleotidase: LH23_11525; 5'/3'-nucleotidase: surE, LH23_12000; 5'-nucleotidase / UDP-sugar diphosphatase: ushA.
  Xanthosine <=> Xanthine. Xanthosine + Orthophosphate <=> Xanthine + alpha-D-Ribose 1-phosphate (R02297, EC 2.4.2.1). Catalysed by purine-nucleoside phosphorylase: LH23_12485; purine-nucleoside phosphorylase: deoD; purine/pyrimidine-nucleoside phosphorylase: LH23_10025.
  (S)-Allantoin <=> (R)(-)-Allantoin (R03925, EC 5.1.99.3). Catalysed by allantoin racemase: LH23_09530.
  Allantoate => (S)-Ureidoglycine. Allantoate + H2O <=> (S)-Ureidoglycine + Ammonia + CO2 (R02423, EC 3.5.3.9). Catalysed by allantoate deiminase: LH23_09570.
  Oxalureate => Oxamate + Carbamoyl phosphate. Carbamoyl phosphate + Oxamate <=> Orthophosphate + Oxalureate (R02937, EC 2.1.3.5). Catalysed by oxamate carbamoyltransferase: LH23_09545.
  Carbamoyl phosphate => HCO3- + Ammonia. ATP + Ammonia + HCO3- <=> ADP + Carbamoyl phosphate + H2O (R00150, EC 2.7.2.2). Catalysed by carbamate kinase: LH23_02625, LH23_17450.
  Oxamate => Oxalate + Ammonia. Oxamate + H2O <=> Oxalate + Ammonia (R11617, EC 3.5.1.126). Catalysed by oxamate amidohydrolase: LH23_09555.
  (S)-Ureidoglycine => Glycine + Oxalureate. (S)-Ureidoglycine + Glyoxylate <=> Glycine + Oxalureate (R10908, EC 2.6.1.112). Catalysed by (S)-ureidoglycine---glyoxylate transaminase: LH23_09565.
  P1,P4-Bis(5'-adenosyl)tetraphosphate => ADP. P1,P4-Bis(5'-adenosyl)tetraphosphate + H2O <=> 2 ADP (R00125, EC 3.6.1.41). Catalysed by bis(5'-nucleosyl)-tetraphosphatase (symmetrical): apaH (LH23_08770).
  ATP => AMP. ATP + H2O <=> AMP + Diphosphate (R00087, EC 3.6.1.9). Catalysed by nucleoside triphosphate diphosphatase: mazG (LH23_01155).
  ATP => 3',5'-Cyclic AMP. ATP <=> 3',5'-Cyclic AMP + Diphosphate (R00089, EC 4.6.1.1). Catalysed by adenylate cyclase, class 1: cyaA (LH23_06110).
  3',5'-Cyclic AMP => AMP. 3',5'-Cyclic AMP + H2O <=> AMP (R00191, EC 3.1.4.53). Catalysed by 3',5'-cyclic-AMP phosphodiesterase: LH23_02205, LH23_16665.
  ATP => dATP. ATP + Formate <=> dATP + CO2 + H2O (R11634, EC 1.1.98.6). Catalysed by ribonucleoside-triphosphate reductase (formate): LH23_02700.
  GMP => IMP. IMP + Ammonia + NADP+ <=> GMP + NADPH + H+ (R01134, EC 1.7.1.7). Catalysed by GMP reductase: LH23_09015.
  GMP <=> Guanosine. ATP + Guanosine <=> ADP + GMP (R01228, EC 2.7.1.73). Catalysed by inosine kinase: LH23_22725.
  Guanine => GMP. GMP + Diphosphate <=> Guanine + 5-Phospho-alpha-D-ribose 1-diphosphate (R01229, EC 2.4.2.22, 2.4.2.8). Catalysed by hypoxanthine phosphoribosyltransferase: LH23_04240, LH23_09105; xanthine phosphoribosyltransferase: LH23_09610.
  dGTP => dGMP. dGTP + H2O <=> dGMP + Diphosphate (R01855, EC 3.6.1.-). Catalysed by XTP/dITP diphosphohydrolase: LH23_01935.
  dGMP <=> Deoxyguanosine. dGMP + H2O <=> Deoxyguanosine + Orthophosphate (R01968, EC 3.1.3.5, 3.1.3.89). Catalysed by 5'-nucleotidase: LH23_11525; 5'/3'-nucleotidase: surE, LH23_12000; 5'-deoxynucleotidase: LH23_21635; 5'-nucleotidase / UDP-sugar diphosphatase: ushA.
  dGMP <=> dGDP. ATP + dGMP <=> ADP + dGDP (R02090, EC 2.7.4.8). Catalysed by guanylate kinase: LH23_05495.
  N6-Succino-2-amino-2'-deoxyadenylate => dZMP. N6-Succino-2-amino-2'-deoxyadenylate <=> dZMP + Fumarate (R12851, EC 4.3.2.2). Catalysed by adenylosuccinate lyase: LH23_13975.
  dZMP => dZDP. dZMP + ATP <=> dZDP + ADP (R12852, EC 2.7.4.8). Catalysed by guanylate kinase: LH23_05495.
  dZDP => dZTP. dZDP + ATP <=> dZTP + ADP (R12853, EC 2.7.4.6). Catalysed by nucleoside-diphosphate kinase: LH23_23195.
  Deoxyguanosine <=> Guanine. Deoxyguanosine + Orthophosphate <=> Guanine + 2-Deoxy-D-ribose 1-phosphate (R01969, EC 2.4.2.1). Catalysed by purine-nucleoside phosphorylase: LH23_12485; purine-nucleoside phosphorylase: deoD.
  dGTP => Deoxyguanosine. dGTP + H2O <=> Deoxyguanosine + Triphosphate (R01856, EC 3.1.5.1). Catalysed by dGTPase: dgt (LH23_09240).
  GTP => GMP. GTP + H2O <=> GMP + Diphosphate (R00426, EC 3.6.1.9). Catalysed by nucleoside triphosphate diphosphatase: mazG.
  GTP => Guanosine 3'-diphosphate 5'-triphosphate. ATP + GTP <=> AMP + Guanosine 3'-diphosphate 5'-triphosphate (R00429, EC 2.7.6.5). Catalysed by GTP pyrophosphokinase: relA (LH23_01160); GTP diphosphokinase / guanosine-3',5'-bis(diphosphate) 3'-diphosphatase: LH23_05485.
  Guanosine 3'-diphosphate 5'-triphosphate <=> Guanosine 3',5'-bis(diphosphate). Guanosine 3'-diphosphate 5'-triphosphate + H2O <=> Guanosine 3',5'-bis(diphosphate) + Orthophosphate (R03409, EC 3.6.1.11, 3.6.1.40). Catalysed by exopolyphosphatase / guanosine-5'-triphosphate,3'-diphosphate pyrophosphatase: LH23_05990, LH23_17230, LH23_23000.
  Guanosine 3',5'-bis(diphosphate) <=> GDP. Guanosine 3',5'-bis(diphosphate) + H2O <=> GDP + Diphosphate (R00336, EC 3.1.7.2). Catalysed by GTP diphosphokinase / guanosine-3',5'-bis(diphosphate) 3'-diphosphatase: LH23_05485.
  GTP => 3',5'-Cyclic GMP. GTP <=> 3',5'-Cyclic GMP + Diphosphate (R00434, EC 4.6.1.1). Catalysed by adenylate cyclase, class 1: cyaA.
  GTP => dGTP. GTP + Formate <=> dGTP + CO2 + H2O (R11633, EC 1.1.98.6). Catalysed by ribonucleoside-triphosphate reductase (formate): LH23_02700.
  ITP => IDP. ITP + H2O <=> IDP + Orthophosphate (R00719, EC 3.6.1.73). Catalysed by inosine/xanthosine triphosphatase: yjjX (LH23_08570).
  IDP <=> ITP. ATP + IDP <=> ADP + ITP (R00722, EC 2.7.4.6). Catalysed by nucleoside-diphosphate kinase: LH23_23195.
  ITP => IMP. ITP + H2O <=> IMP + Diphosphate (R00720, EC 3.6.1.66). Catalysed by XTP/dITP diphosphohydrolase: LH23_01935; nucleoside triphosphate diphosphatase: mazG.
  ADP-ribose => D-Ribose 5-phosphate. ADP-ribose + H2O <=> AMP + D-Ribose 5-phosphate (R01054, EC 3.6.1.13, 3.6.1.-). Catalysed by ADP-ribose diphosphatase: nudF (LH23_02215); ADP compounds hydrolase: nudE (LH23_03785).
  alpha-D-Ribose 1-phosphate <=> D-Ribose 5-phosphate (R01057, EC 5.4.2.2, 5.4.2.7). Catalysed by phosphoglucomutase: LH23_11590; phosphopentomutase: LH23_03700, LH23_08520.
  XTP => Xanthosine 5'-phosphate. XTP + H2O <=> Xanthosine 5'-phosphate + Diphosphate (R02720, EC 3.6.1.66). Catalysed by XTP/dITP diphosphohydrolase: LH23_01935.
  dIDP <=> dITP. ATP + dIDP <=> ADP + dITP (R03530, EC 2.7.4.6). Catalysed by nucleoside-diphosphate kinase: LH23_23195.
  dITP => 2'-Deoxyinosine 5'-phosphate. dITP + H2O <=> 2'-Deoxyinosine 5'-phosphate + Diphosphate (R03531, EC 3.6.1.66). Catalysed by XTP/dITP diphosphohydrolase: LH23_01935.
  2',3'-Cyclic AMP => 3'-AMP. 2',3'-Cyclic AMP + H2O <=> 3'-AMP (R03537, EC 3.1.4.16). Catalysed by 2',3'-cyclic-nucleotide 2'-phosphodiesterase / 3'-nucleotidase: cpdB (LH23_07795).
  3'-AMP => Adenosine. 3'-AMP + H2O <=> Adenosine + Orthophosphate (R01562, EC 3.1.3.6). Catalysed by 2',3'-cyclic-nucleotide 2'-phosphodiesterase / 3'-nucleotidase: cpdB; 5'/3'-nucleotidase: surE, LH23_12000.
  2',3'-Cyclic GMP => Guanosine 3'-phosphate. 2',3'-Cyclic GMP + H2O <=> Guanosine 3'-phosphate (R05135, EC 3.1.4.16). Catalysed by 2',3'-cyclic-nucleotide 2'-phosphodiesterase / 3'-nucleotidase: cpdB.
  Guanosine 3'-phosphate => Guanosine. Guanosine 3'-phosphate + H2O <=> Guanosine + Orthophosphate (R02148, EC 3.1.3.6). Catalysed by 2',3'-cyclic-nucleotide 2'-phosphodiesterase / 3'-nucleotidase: cpdB; 5'/3'-nucleotidase: surE, LH23_12000.
  Sulfate => Adenylyl sulfate. ATP + Sulfate <=> Diphosphate + Adenylyl sulfate (R00529, EC 2.7.7.4). Catalysed by sulfate adenylyltransferase subunit 1: cysN (LH23_01020); sulfate adenylyltransferase subunit 2: LH23_01025.
  Adenylyl sulfate => 3'-Phosphoadenylyl sulfate. ATP + Adenylyl sulfate <=> ADP + 3'-Phosphoadenylyl sulfate (R00509, EC 2.7.1.25). Catalysed by adenylylsulfate kinase: LH23_01015.

Modules complete in this genome
  De novo purine biosynthesis, PRPP + glutamine => IMP (M00048)
  Adenine ribonucleotide biosynthesis, IMP => ADP,ATP (M00049)
  Guanine ribonucleotide biosynthesis, IMP => GDP,GTP (M00050)
  Deoxyribonucleotide biosynthesis, ADP/GDP/CDP/UDP => dATP/dGTP/dCTP/dUTP (M00053)
  PRPP biosynthesis, ribose-5P => PRPP (M00005)
